A KEGG organism pathway
Organism: Escherichia coli LY180 (Prokaryotes > Bacteria > Enterobacteria > Escherichia)
The steps and any description are KEGG's general ones. This genome's genes are matched to them by orthology.

Reaction sequence 1 (genes listed for only part of it)
(1) D-Glucose 1-phosphate => UDP-glucose. UTP + D-Glucose 1-phosphate <=> Diphosphate + UDP-glucose (R00289, EC 2.7.7.9). Catalysed by UTP--glucose-1-phosphate uridylyltransferase: LY180_06285, LY180_10490.
(2) UDP-glucose => Amylose. Reaction R00292. No gene is listed for this step.
(3) From the substrate of step 1: D-Glucose 1-phosphate => ADP-glucose. ATP + D-Glucose 1-phosphate <=> Diphosphate + ADP-glucose (R00948, EC 2.7.7.27). Catalysed by glucose-1-phosphate adenylyltransferase: glgC (LY180_17605).
(4) ADP-glucose => Amylose. ADP-glucose + Amylose <=> ADP + Amylose (R02421, EC 2.4.1.21). Catalysed by starch synthase: glgA (LY180_17600).
(5) Amylose <=> Starch (R02110, EC 2.4.1.18). Catalysed by 1,4-alpha-glucan branching enzyme: LY180_17615.

Reaction sequence 2
(1) Starch => D-Glucose 1-phosphate. Starch + Orthophosphate <=> Amylose + D-Glucose 1-phosphate (R02111, EC 2.4.1.1). Catalysed by glycogen phosphorylase: LY180_17595; 4-alpha-glucanotransferase: malQ (LY180_17520); glycogen debranching enzyme: LY180_17610.
(2) D-Glucose 1-phosphate <=> D-Glucose 6-phosphate (R08639, EC 5.4.2.2). Catalysed by phosphoglucomutase: LY180_03670.

Further reactions
  D-Glucose => D-Glucose 6-phosphate. ATP + D-Glucose <=> ADP + D-Glucose 6-phosphate (R00299, EC 2.7.1.2). Catalysed by glucokinase: glk (LY180_12315).
  alpha,alpha-Trehalose => D-Glucose. alpha,alpha-Trehalose + H2O <=> 2 D-Glucose (R00010, EC 3.2.1.28). Catalysed by alpha,alpha-trehalase: treA (LY180_06080), treF (LY180_18040).
  beta-D-Glucose 1-phosphate <=> D-Glucose 6-phosphate (R11310, EC 5.4.2.6). Catalysed by beta-phosphoglucomutase: LY180_06705.
  D-Glucose 6-phosphate <=> D-Fructose 6-phosphate (R00771, EC 5.3.1.9). Catalysed by glucose-6-phosphate isomerase: pgi (LY180_21130).
  UDP-glucose + D-Glucose 6-phosphate => alpha,alpha'-Trehalose 6-phosphate. UDP-glucose + alpha-D-Glucose 6-phosphate <=> UDP + alpha,alpha'-Trehalose 6-phosphate (R02737, EC 2.4.1.15). Catalysed by trehalose 6-phosphate synthase: LY180_09850.
  alpha,alpha'-Trehalose 6-phosphate => D-Glucose + D-Glucose 6-phosphate. H2O + alpha,alpha'-Trehalose 6-phosphate <=> D-Glucose + D-Glucose 6-phosphate (R00837, EC 3.2.1.93). Catalysed by trehalose-6-phosphate hydrolase: LY180_22260.
  alpha,alpha'-Trehalose 6-phosphate => alpha,alpha-Trehalose. alpha,alpha'-Trehalose 6-phosphate + H2O <=> alpha,alpha-Trehalose + Orthophosphate (R02778, EC 3.1.3.12). Catalysed by trehalose 6-phosphate phosphatase: LY180_09855.
  alpha,alpha-Trehalose => alpha,alpha'-Trehalose 6-phosphate. alpha,alpha-Trehalose + Protein N(pi)-phospho-L-histidine <=> alpha,alpha'-Trehalose 6-phosphate + Protein histidine (R02780, EC 2.7.1.201). Catalysed by sugar PTS system EIIA component: LY180_12440; trehalose PTS system EIIBC or EIIBCA component: LY180_22265.
  Cellobiose => D-Glucose. Cellobiose + H2O <=> 2 D-Glucose (R00306, EC 3.2.1.21). Catalysed by beta-glucosidase: LY180_11150.
  Cellobiose => 6-Phospho-beta-D-glucosyl-(1,4)-D-glucose. Protein N(pi)-phospho-L-histidine + Cellobiose <=> Protein histidine + 6-Phospho-beta-D-glucosyl-(1,4)-D-glucose (R11172, EC 2.7.1.205). Catalysed by cellobiose PTS system EIIA component: LY180_07850, LY180_09035; cellobiose PTS system EIIB component: LY180_07860, LY180_09045; cellobiose PTS system EIIC component: LY180_07855, LY180_09040.
  6-Phospho-beta-D-glucosyl-(1,4)-D-glucose => D-Glucose 6-phosphate + D-Glucose. 6-Phospho-beta-D-glucosyl-(1,4)-D-glucose + H2O <=> D-Glucose + D-Glucose 6-phosphate (R00839, EC 3.2.1.86). Catalysed by 6-phospho-beta-glucosidase: LY180_09025; 6-phospho-beta-glucosidase: LY180_07205, LY180_13765, LY180_14935, LY180_19270.
  Cellodextrin => Cellobiose + D-Glucose. Cellodextrin + (n-2) H2O <=> (n-2) D-Glucose + Cellobiose (R02887, EC 3.2.1.21). Catalysed by beta-glucosidase: LY180_11150.
  Starch <=> Dextrin + Maltose (R02112, EC 3.2.1.1). Catalysed by alpha-amylase: LY180_10000, malS (LY180_18360).
  Maltose => D-Glucose. Maltose + H2O <=> 2 D-Glucose (R00028, EC 3.2.1.20). Catalysed by alpha-glucosidase: LY180_02340.
  Maltose => Maltose 6'-phosphate. Protein N(pi)-phospho-L-histidine + Maltose <=> Protein histidine + Maltose 6'-phosphate (R04111, EC 2.7.1.208). Catalysed by alpha-glucoside PTS system EIICB component: LY180_19075; sugar PTS system EIIA component: LY180_12440; maltose/glucose PTS system EIICB component: LY180_08455.
  Maltose => D-Glucose + Amylose. Amylose + n D-Glucose <=> n Maltose (R05196, EC 2.4.1.25). Catalysed by 4-alpha-glucanotransferase: malQ.
  Maltodextrin => Maltose. Maltodextrin + H2O <=> Maltose (R11262, EC 3.2.1.1). Catalysed by alpha-amylase: LY180_10000, malS.
  Sucrose => D-Glucose + D-Fructose. Sucrose + H2O <=> D-Fructose + D-Glucose (R00801, EC 3.2.1.20, 3.2.1.26). Catalysed by alpha-glucosidase: LY180_02340; beta-fructofuranosidase: LY180_12170.
  D-Fructose => D-Fructose 6-phosphate. ATP + D-Fructose <=> ADP + D-Fructose 6-phosphate (R00760, EC 2.7.1.4). Catalysed by fructokinase: LY180_02300, LY180_12165.
  Sucrose 6-phosphate => D-Fructose + D-Glucose 6-phosphate. Sucrose 6-phosphate + H2O <=> D-Fructose + D-Glucose 6-phosphate (R03921, EC 3.2.1.26). Catalysed by beta-fructofuranosidase: LY180_12170.
  UDP-glucose => Cellulose. UDP-glucose + Cellulose <=> UDP + Cellulose (R02889, EC 2.4.1.12). Catalysed by cellulose synthase (UDP-forming): bcsA (LY180_18110).
  beta-D-Glucoside => D-Glucose. beta-D-Glucoside + H2O <=> D-Glucose + ROH (R03527, EC 3.2.1.21). Catalysed by beta-glucosidase: LY180_11150.

Compounds on the reference map, across all species
UDP-glucose; D-Glucose; D-Fructose 6-phosphate; Sucrose; D-Glucose 6-phosphate; D-Fructose; D-Glucose 1-phosphate; Cellobiose; Maltose; Isomaltose; Starch; Dextran; GDP-glucose; ADP-glucose; CDP-glucose; beta-D-Glucose 1-phosphate; alpha,alpha'-Trehalose 6-phosphate; Amylose; Dextrin; Cellulose; beta-D-Glucoside; 1,3-beta-D-Glucan; Cyclomaltodextrin; alpha,alpha-Trehalose; alpha-D-Glucose 1,6-bisphosphate; Levanbiose; Cellodextrin; Maltodextrin; Sucrose 6'-phosphate; Maltose 6'-phosphate; (2,1-beta-D-Fructosyl)n; 6-Phospho-beta-D-glucosyl-(1,4)-D-glucose; 3-Ketosucrose; Levan; 1-alpha-D-[(1->4)-alpha-D-Glucosyl](n-1)-alpha-D-glucopyranoside; Sucrose 6-phosphate; alpha-Maltose 1-phosphate

The pathway described above: Starch and sucrose metabolism - Escherichia coli LY180
KEGG pathway ecol00500
Class: Metabolism > Carbohydrate metabolism

Modules complete in this genome
  Glycogen degradation, glycogen => glucose-6P (M00855)
  Glycogen biosynthesis, glucose-1P => glycogen/starch (M00854)

Related pathways
  Glycolysis / Gluconeogenesis; Amino sugar and nucleotide sugar metabolism
